One subsystem of 1948480.0 (lanl/friendlyNets), a genome-scale metabolic model of Dehalococcoidia bacterium UBA2158: 12 reactions and 63 genes.
The model file names no subsystems; reactions are grouped by the subsystem or pathway that their identifiers have in BiGG, VMH, KEGG or MetaCyc, so a group may be only a fragment of its pathway.

1. Octanoyl-CoA:oxygen 2-oxidoreductase, EC 1.3.3.6, 1.3.99.-, 1.3.99.13
   FAD + Octanoyl-CoA + H+ <=> FADH2 + (2E)-Octenoyl-CoA  (cytosol)
   Genes: MCZ7577144.1 or MCZ7578897.1 or MCZ7578283.1 or MCZ7576429.1 or MCZ7576103.1 or MCZ7577470.1 or MCZ7578153.1 or MCZ7579066.1 or MCZ7578983.1 or MCZ7579050.1 or MCZ7578746.1 or MCZ7578126.1 or MCZ7576414.1 or MCZ7576186.1 or MCZ7576180.1 or MCZ7576525.1 or MCZ7576566.1 or MCZ7577765.1 or MCZ7576181.1 or MCZ7576212.1 or MCZ7578241.1 or MCZ7578451.1 or MCZ7578252.1

2. (S)-3-Hydroxybutanoyl-CoA:NAD+ oxidoreductase, EC 1.1.1.211, 1.1.1.35
   NAD + (S)-3-Hydroxybutyryl-CoA <=> NADH + H+ + Acetoacetyl-CoA  (cytosol)
   Genes: MCZ7576482.1 or MCZ7577402.1 or MCZ7576906.1 or MCZ7578799.1 or MCZ7576484.1 or MCZ7577867.1 or MCZ7577158.1 or MCZ7576962.1 or MCZ7577990.1 or MCZ7577137.1 or MCZ7578718.1 or MCZ7577403.1 or MCZ7577953.1 or MCZ7578711.1 or MCZ7578999.1 or MCZ7576658.1 or MCZ7577544.1 or MCZ7578530.1 or MCZ7576492.1 or MCZ7579092.1 or MCZ7575815.1 or MCZ7576997.1 or MCZ7578717.1 or MCZ7577236.1 or MCZ7578009.1 or MCZ7576433.1 or MCZ7577538.1 or MCZ7576894.1 or MCZ7578829.1 or MCZ7578548.1 or MCZ7575922.1 or MCZ7576482.1

3. Acetyl-CoA:acetyl-CoA C-acetyltransferase, EC 2.3.1.9
   2 Acetyl-CoA <=> CoA + Acetoacetyl-CoA  (cytosol)
   Genes: MCZ7579013.1 or MCZ7577891.1 or MCZ7577356.1 or MCZ7578285.1 or MCZ7578316.1 or MCZ7578629.1 or MCZ7577356.1 or MCZ7579013.1 or MCZ7577891.1 or MCZ7575772.1 or MCZ7578846.1 or MCZ7576080.1

4. Lauroyl-CoA:(acceptor) 2,3-oxidoreductase, EC 1.3.3.6, 1.3.99.-, 1.3.99.13
   FAD + H+ + Lauroyl-CoA <=> (2E)-Dodecenoyl-CoA + FADH2  (cytosol)
   Genes: MCZ7577144.1 or MCZ7578897.1 or MCZ7578283.1 or MCZ7576429.1 or MCZ7576103.1 or MCZ7577470.1 or MCZ7578153.1 or MCZ7579066.1 or MCZ7578983.1 or MCZ7579050.1 or MCZ7578746.1 or MCZ7578126.1 or MCZ7576414.1 or MCZ7576186.1 or MCZ7576180.1 or MCZ7576525.1 or MCZ7576566.1 or MCZ7577765.1 or MCZ7576181.1 or MCZ7576212.1 or MCZ7578241.1 or MCZ7578451.1 or MCZ7578252.1

5. Decanoyl-CoA:(acceptor) 2,3-oxidoreductase, EC 1.3.3.6, 1.3.99.-, 1.3.99.13
   Decanoyl-CoA + FAD + H+ <=> FADH2 + (2E)-Decenoyl-CoA  (cytosol)
   Genes: MCZ7577144.1 or MCZ7578897.1 or MCZ7578283.1 or MCZ7576429.1 or MCZ7576103.1 or MCZ7577470.1 or MCZ7578153.1 or MCZ7579066.1 or MCZ7578983.1 or MCZ7579050.1 or MCZ7578746.1 or MCZ7578126.1 or MCZ7576414.1 or MCZ7576186.1 or MCZ7576180.1 or MCZ7576525.1 or MCZ7576566.1 or MCZ7577765.1 or MCZ7576181.1 or MCZ7576212.1 or MCZ7578241.1 or MCZ7578451.1 or MCZ7578252.1

6. Glutaryl-CoA:(acceptor) 2,3-oxidoreductase (decarboxylating), EC 1.3.99.7
   Glutaryl-CoA + FAD + H+ => Crotonyl-CoA + CO2 + FADH2  (cytosol)
   Genes: MCZ7578283.1 or MCZ7576429.1 or MCZ7576103.1 or MCZ7577470.1 or MCZ7578153.1 or MCZ7579066.1 or MCZ7578983.1

7. Butanoyl-CoA:oxygen 2-oxidoreductase, EC 1.3.3.6, 1.3.8.1, 1.3.99.-
   Crotonyl-CoA + FADH2 => Butyryl-CoA + FAD + H+  (cytosol)
   Genes: MCZ7577144.1 or MCZ7578897.1 or MCZ7578283.1 or MCZ7576429.1 or MCZ7576103.1 or MCZ7577470.1 or MCZ7578153.1 or MCZ7579066.1 or MCZ7578983.1

8. (S)-3-Hydroxybutanoyl-CoA hydro-lyase, EC 4.2.1.-, 4.2.1.17, 4.2.1.55
   (S)-3-Hydroxybutyryl-CoA <=> H2O + Crotonyl-CoA  (cytosol)
   Genes: MCZ7576482.1 or MCZ7577402.1 or MCZ7576906.1 or MCZ7578799.1 or MCZ7576484.1 or MCZ7577867.1 or MCZ7577158.1 or MCZ7576962.1 or MCZ7577990.1 or MCZ7577137.1 or MCZ7578718.1 or MCZ7577403.1 or MCZ7577953.1 or MCZ7578711.1 or MCZ7578999.1 or MCZ7576658.1 or MCZ7577544.1 or MCZ7578530.1 or MCZ7576492.1 or MCZ7579092.1 or MCZ7575815.1 or MCZ7576997.1 or MCZ7578717.1 or MCZ7577236.1 or MCZ7578009.1 or MCZ7576433.1 or MCZ7577538.1 or MCZ7576894.1 or MCZ7578829.1 or MCZ7578548.1

9. Tetradecanoyl-CoA:(acceptor) 2,3-oxidoreductase, EC 1.3.3.6, 1.3.99.-, 1.3.99.13
   FAD + H+ + Myristoyl-CoA <=> (2E)-Tetradecenoyl-CoA + FADH2  (cytosol)
   Genes: MCZ7578283.1 or MCZ7576429.1 or MCZ7576103.1 or MCZ7577470.1 or MCZ7578153.1 or MCZ7579066.1 or MCZ7578983.1 or MCZ7579050.1 or MCZ7578746.1 or MCZ7578126.1 or MCZ7576414.1 or MCZ7576186.1 or MCZ7576180.1 or MCZ7576525.1 or MCZ7576566.1 or MCZ7577765.1 or MCZ7576181.1 or MCZ7576212.1 or MCZ7578241.1 or MCZ7578451.1 or MCZ7578252.1

10. (S)-3-Hydroxybutanoyl-CoA 3-epimerase, EC 5.1.2.3
   (S)-3-Hydroxybutyryl-CoA <=> (R)-3-Hydroxybutanoyl-CoA  (cytosol)
   Genes: MCZ7576482.1

11. Palmitoyl-CoA:oxygen 2-oxidoreductase, EC 1.3.3.6, 1.3.8.9, 1.3.99.-
   FAD + H+ + Palmitoyl-CoA <=> FADH2 + (2E)-Hexadecenoyl-CoA  (cytosol)
   Genes: MCZ7577144.1 or MCZ7578897.1 or MCZ7578283.1 or MCZ7576429.1 or MCZ7576103.1 or MCZ7577470.1 or MCZ7578153.1 or MCZ7579066.1 or MCZ7578983.1 or MCZ7579050.1 or MCZ7578746.1 or MCZ7578126.1 or MCZ7576414.1 or MCZ7576186.1 or MCZ7576180.1 or MCZ7576525.1 or MCZ7576566.1 or MCZ7577765.1 or MCZ7576181.1 or MCZ7576212.1 or MCZ7578241.1 or MCZ7578451.1 or MCZ7578252.1

12. Hexanoyl-CoA:(acceptor) 2,3-oxidoreductase, EC 1.3.3.6, 1.3.8.1, 1.3.99.-
   FAD + H+ + Hexanoyl-CoA <=> (2E)-Hexenoyl-CoA + FADH2  (cytosol)
   Genes: MCZ7577144.1 or MCZ7578897.1 or MCZ7578283.1 or MCZ7576429.1 or MCZ7576103.1 or MCZ7577470.1 or MCZ7578153.1 or MCZ7579066.1 or MCZ7578983.1 or MCZ7579050.1 or MCZ7578746.1 or MCZ7578126.1 or MCZ7576414.1 or MCZ7576186.1 or MCZ7576180.1 or MCZ7576525.1 or MCZ7576566.1 or MCZ7577765.1 or MCZ7576181.1 or MCZ7576212.1 or MCZ7578241.1 or MCZ7578451.1 or MCZ7578252.1

Genes: MCZ7577144.1, MCZ7578897.1, MCZ7578283.1, MCZ7576429.1, MCZ7576103.1, MCZ7577470.1, MCZ7578153.1, MCZ7579066.1, MCZ7578983.1, MCZ7579050.1, MCZ7578746.1, MCZ7578126.1, MCZ7576414.1, MCZ7576186.1, MCZ7576180.1, MCZ7576525.1, MCZ7576566.1, MCZ7577765.1, MCZ7576181.1, MCZ7576212.1, MCZ7578241.1, MCZ7578451.1, MCZ7578252.1, MCZ7576482.1, MCZ7577402.1, MCZ7576906.1, MCZ7578799.1, MCZ7576484.1, MCZ7577867.1, MCZ7577158.1, MCZ7576962.1, MCZ7577990.1, MCZ7577137.1, MCZ7578718.1, MCZ7577403.1, MCZ7577953.1, MCZ7578711.1, MCZ7578999.1, MCZ7576658.1, MCZ7577544.1, MCZ7578530.1, MCZ7576492.1, MCZ7579092.1, MCZ7575815.1, MCZ7576997.1, MCZ7578717.1, MCZ7577236.1, MCZ7578009.1, MCZ7576433.1, MCZ7577538.1, MCZ7576894.1, MCZ7578829.1, MCZ7578548.1, MCZ7575922.1, MCZ7579013.1, MCZ7577891.1, MCZ7577356.1, MCZ7578285.1, MCZ7578316.1, MCZ7578629.1, MCZ7575772.1, MCZ7578846.1, MCZ7576080.1

Subsystem: Fatty Acid Degradation